One subsystem of 455434.6 (emmamglass/PATHGENN), a genome-scale metabolic model of Treponema pallidum subsp. pallidum SS14: 57 reactions and 38 genes.
The model file names no subsystems; reactions are grouped by the subsystem or pathway that their identifiers have in BiGG, VMH, KEGG or MetaCyc, so a group may be only a fragment of its pathway.
Gene identifiers with a prefix, such as erk:CD351_13240, appear to be sequence matches in KEGG and can belong to other species.

reaction | equation | compartment | EC | gene rule | PMID
Adenylate Cyclase, Nucleus | ATP -> cAMP + PPi + H+ | cytosol | 4.6.1.1 | erk:CD351_13240 or cap:CLDAP_05270 or laj:A0128_14360 or spkc:KC8_06955 or sulr:B649_05835 or rbm:TEF_07415 or tpa:TP_0485 or pser:ABRG53_f005 or dwd:DSCW_13720 | -
Adenosine 3',5'-Phosphate 5'-Nucleotidohydrolase, Nucleus | H2O + cAMP -> AMP + H+ | cytosol | 3.1.4.17, 3.1.4.53 | ccoh:SAMEA4530647_0482 | -
Guanylate Cyclase, Nucleus | GTP -> cGMP + PPi + H+ | cytosol | 4.6.1.1, 4.6.1.2 | erk:CD351_13240 or cap:CLDAP_05270 or laj:A0128_14360 or spkc:KC8_06955 or sulr:B649_05835 or rbm:TEF_07415 or tpa:TP_0485 or pser:ABRG53_f005 or dwd:DSCW_13720 | -
Diphosphate 5-Phospho-Alpha-D-Ribosyltransferase | Guanine + PRPP -> GMP + PPi + H+ | cytosol | 2.4.2.22, 2.4.2.7, 2.4.2.8 | cvo:CVOL_0419 or tpa:TP_1039 | -
5'-AMP nucleotidase | H2O + GMP <-> Phosphate + Guanosine | cytosol | 3.1.3.5 | pvo:PVOR_03923 or sfh:SFHH103_02859 or tpa:TP_0104 or tpw:TPANIC_0419 | -
Guanylate Kinase | ATP + H+ + GMP <-> ADP + GDP | cytosol | 2.7.4.8 | btg:BTB_502p06140 | -
2',3'-Cyclic GMP 3'-nucleotidohydrolase | 2',3'-Cyclic GMP + H2O <-> Gp + H+ | cytosol | 3.1.4.16 | pvo:PVOR_03923 or pxl:BS614_05930 | -
3'-nucleotidase (GMP) | H2O + Gp -> Guanosine + Phosphate | cytosol | 3.1.3.6 | pvo:PVOR_03923 or pxl:BS614_05930 | -
2',3'-Cyclic AMP 3'-nucleotidohydrolase | 2',3'-Cyclic AMP + H2O <-> 3'-AMP + H+ | cytosol | 3.1.4.16 | pvo:PVOR_03923 or pxl:BS614_05930 | -
3'-Adenosine monophosphate phosphohydrolase | H2O + 3'-AMP -> Phosphate + Adenosine | cytosol | 3.1.3.6 | pvo:PVOR_03923 or pxl:BS614_05930 | -
Adenosine Deaminase | H2O + H+ + Adenosine <-> NH3 + Inosine | cytosol | 3.5.4.4 | tpa:TP_0045 | -
5'-AMP nucleotidase | IMP + H2O <-> Inosine + Phosphate | cytosol | 3.1.3.5, 3.1.3.99 | pvo:PVOR_03923 or sfh:SFHH103_02859 or tpa:TP_0104 or tpw:TPANIC_0419 | -
Purine Nucleoside Phosphorylase | Phosphate + Adenosine <-> Adenine + Ribose 1-phosphate | cytosol | 2.4.2.1 | tpa:TP_0734 | -
ADENPRIBOSYLTRAN-RXN | Adenine + PRPP -> PPi + AMP + H+ | cytosol | 2.4.2.7, 2.4.2.8 | tpa:TP_1039 | -
Deoxyadenosine:orthophosphate ribosyltransferase | Adenine + deoxyribose-1-phosphate -> Phosphate + Deoxyadenosine | cytosol | 2.4.2.1 | tpa:TP_0734 | -
Deoxyadenosine Aminohydrolase | H2O + H+ + Deoxyadenosine <-> Deoxyinosine + NH3 | cytosol | 3.5.4.4 | tpa:TP_0045 | -
Inosine:Phosphate Alpha-D-Ribosyltransferase | HYXN + Ribose 1-phosphate -> Phosphate + Inosine | cytosol | 2.4.2.1, 2.4.2.15 | tpa:TP_0734 | -
Xanthosine:Orthophosphate Ribosyltransferase | XAN + Ribose 1-phosphate -> Phosphate + Xanthosine | cytosol | 2.4.2.-, 2.4.2.1 | tpa:TP_0734 | -
Purine Nucleoside Phosphorylase | Guanine + Ribose 1-phosphate -> Phosphate + Guanosine | cytosol | 2.4.2.1, 2.4.2.15 | tpa:TP_0734 | -
5'-Nucleotidase | H2O + AMP -> Adenosine + Phosphate | cytosol | 3.1.3.5 | pvo:PVOR_03923 or sfh:SFHH103_02859 or tpa:TP_0104 or tpw:TPANIC_0419 | -
2'-Deoxyadenosine 5'-monophosphate phosphohydrolase | dAMP + H2O -> Deoxyadenosine + Phosphate | cytosol | 3.1.3.5 | pvo:PVOR_03923 or sfh:SFHH103_02859 or tpa:TP_0104 or tpw:TPANIC_0419 | -
2'-Deoxyguanosine 5'-diphosphate:oxidized-thioredoxin | GDP + trdrd <-> dGDP + H2O + trdox | cytosol | 1.17.4.1 | tpa:TP_1008 or tpa:TP_0053 | -
Dgmp Phosphotransferase | ATP + H+ + dGMP <-> ADP + dGDP | cytosol | 2.7.4.12, 2.7.4.8 | btg:BTB_502p06140 | -
Dgdp Phosphotransferase | ATP + dGDP <-> ADP + dGTP | cytosol | 2.7.4.6 | tpa:TP_1010 | -
2'-Deoxyguanosine 5'-triphosphate diphosphohydrolase | H2O + dGTP -> PPi + 2 H+ + dGMP | cytosol | 3.6.1.-, 3.6.1.19 | tpa:TP_0438 or tpa:TP_0778 | -
2'-Deoxyguanosine 5'-monophosphate phosphohydrolase | dGMP + H2O -> Deoxyguanosine + Phosphate | cytosol | 3.1.3.5 | pvo:PVOR_03923 or sfh:SFHH103_02859 or tpa:TP_0104 or tpw:TPANIC_0419 | -
2'-Deoxyadenosine 5'-diphosphate:oxidized-thioredoxin | ADP + trdrd <-> dADP + H2O + trdox | cytosol | 1.17.4.1 | tpa:TP_1008 or tpa:TP_0053 | -
Atp:Damp Phosphotransferase | ATP + H+ + dAMP <-> ADP + dADP | cytosol | 2.7.4.11, 2.7.4.3 | tpa:TP_0595 | -
Dadp Phosphotransferase | ATP + dADP <-> ADP + dATP | cytosol | 2.7.4.6 | tpa:TP_1010 | -
3.6.4.9-RXN | H2O + ATP -> ADP + Phosphate + H+ | cytosol | 3.6.1.15, 3.6.1.3, 3.6.1.5 | tpa:TP_1036 or ges:VT84_08615 | -
Adenylokinase | ATP + AMP + H+ <-> 2 ADP | cytosol | 2.7.4.3 | tpa:TP_0595 | -
Sulfate Adenylyltransferase | PPi + APS -> Sulfate + ATP | cytosol | 2.7.7.4 | rop:ROP_09870 or rpc:RPC_4017 or rpe:RPE_1761 or dex:HWD60_19045 or alus:STSP2_01044 | -
Adenylylsulfate Kinase | ATP + APS <-> ADP + 3-phosphoadenylylsulfate + H+ | cytosol | 2.7.1.25 | rop:ROP_09870 or rpc:RPC_4017 or rpe:RPE_1761 or dex:HWD60_19045 or alus:STSP2_01044 | -
Hypoxanthine:Nad+ Oxidoreductase | HYXN + H2O + NAD <-> NADH + H+ + XAN | cytosol | 1.17.1.4 | tpp:TPASS_0079 or ssm:Spirs_1328 | -
Xmp:Pyrophosphate Phosphoribosyltransferase | PRPP + XAN -> XMP + PPi + H+ | cytosol | 2.4.2.22, 2.4.2.8 | cvo:CVOL_0419 | -
Xanthosine 5'-Phosphate Phosphohydrolase | H2O + XMP -> Xanthosine + Phosphate | cytosol | 3.1.3.5 | pvo:PVOR_03923 or sfh:SFHH103_02859 or tpa:TP_0104 or tpw:TPANIC_0419 | -
IMP dehydrogenase | H2O + NAD + IMP <-> NADH + H+ + XMP | cytosol | 1.1.1.205 | aps:CFPG_756 | -
Xanthine Dehydrogenase | H2O + NAD + XAN <-> Urate + NADH + H+ | cytosol | 1.1.1.204, 1.17.1.4 | tpp:TPASS_0079 or ssm:Spirs_1328 | -
1-(5'-Phosphoribosyl)-5-Amino-4-Imidazolecarboxamide:Pyrophosphate Phosphoribosyltransferase | 5-Amino-4-imidazolecarboxyamide + PRPP -> AICAR + PPi + H+ | cytosol | 2.4.2.7 | tpa:TP_1039 | -
XTP pyrophosphohydrolase | XTP + H2O -> PPi + 2 H+ + XMP | cytosol | 3.6.1.-, 3.6.1.19, 3.6.1.66 | tpa:TP_0438 or tpa:TP_0778 | -
GTP diphosphohydrolase (diphosphate-forming) | H2O + GTP -> PPi + 2 H+ + GMP | cytosol | 3.6.1.19, 3.6.1.8 | tpa:TP_0438 or tpa:TP_0778 | -
Adp-Ribose Pyrophosphatase | ADPribose + H2O -> AMP + 2 H+ + ribose-5-phosphate | cytosol | 3.6.1.-, 3.6.1.13, 3.6.1.21 | tpu:TPADAL_0731 | -
Guanosine-5'-Triphosphate,3'-Diphosphate Pyrophosphatase | Guanosine 5'-triphosphate,3'-diphosphate + H2O -> Guanosine 3',5'-bis(diphosphate) + Phosphate + H+ | cytosol | 3.6.1.11, 3.6.1.40 | tcm:HL41_06670 | -
ATP:IDP phosphotransferase | ATP + IDP <-> ADP + ITP | cytosol | 2.7.4.6 | tpa:TP_1010 | -
Inosine 5'-triphosphate pyrophosphohydrolase | H2O + ITP -> PPi + 2 H+ + IMP | cytosol | 3.6.1.-, 3.6.1.19, 3.6.1.8 | tpa:TP_0438 or tpa:TP_0778 | -
Inosine-5'-Phosphate:Nadp+ Oxidoreductase (Aminating) | NADP + NH3 + IMP -> NADPH + 2 H+ + GMP | cytosol | 1.6.6.8, 1.7.1.7 | - | -
ATP:ADP phosphatransferase | -> | several | - | tpa:TP_1010 | - Closed in the default model.
Gdp Phosphotransferase | ATP + GDP <-> ADP + GTP | cytosol | 2.7.4.6 | tpa:TP_1010 | -
Atp:Didp Phosphotransferase | dIDP + ATP <-> dITP + ADP | cytosol | 2.7.4.6 | tpa:TP_1010 | -
2'-Deoxyinosine-5'-triphosphate pyrophosphohydrolase | dITP + H2O -> dIMP + PPi + 2 H+ | cytosol | 3.6.1.-, 3.6.1.19 | tpa:TP_0438 or tpa:TP_0778 | -
Deoxyguanosine:orthophosphate ribosyltransferase | Guanine + deoxyribose-1-phosphate -> Phosphate + Deoxyguanosine | cytosol | 2.4.2.1, 2.4.2.4 | tpa:TP_0734 | -
Deoxyinosine:orthophosphate ribosyltransferase | HYXN + deoxyribose-1-phosphate -> Phosphate + Deoxyinosine | cytosol | 2.4.2.1, 2.4.2.4 | tpa:TP_0734 | -
5'-Phosphoribosylformylglycinamide:L-Glutamine Amido-Ligase (Adp-Forming) | N-Formyl-GAR + H2O + ATP + L-Glutamine -> 5'-Phosphoribosylformylglycinamidine + ADP + Phosphate + L-Glutamate + H+ | cytosol | 6.3.5.3 | - | -
2-(Formamido)-N1-(5-Phosphoribosyl)Acetamidine Cyclo-Ligase (Adp-Forming) | 5'-Phosphoribosylformylglycinamidine + ATP -> AIR + ADP + Phosphate + H+ | cytosol | 6.3.3.1 | - | -
Ribose-5-phosphate:ammonia ligase (ADP-forming) | ATP + NH3 + alpha-D-Ribose 5-phosphate -> 5-Phosphoribosylamine + ADP + Phosphate + H+ | cytosol | 6.3.4.7 | - | -
5-Phospho-D-ribosylamine:glycine ligase (ADP-forming) | ATP + Glycine + 5-Phosphoribosylamine -> GAR + ADP + Phosphate + H+ | cytosol | 6.3.4.13 | - | -
Urea amidohydrolase | Urea + H2O + 2 H+ -> CO2 + 2 NH3 | cytosol | 3.5.1.5 | - | -

Genes: erk:CD351_13240, cap:CLDAP_05270, laj:A0128_14360, spkc:KC8_06955, sulr:B649_05835, rbm:TEF_07415, tpa:TP_0485, pser:ABRG53_f005, dwd:DSCW_13720, cvo:CVOL_0419, tpa:TP_1039, pvo:PVOR_03923, pxl:BS614_05930, sfh:SFHH103_02859, tpa:TP_0104, tpw:TPANIC_0419, tpa:TP_1008, tpa:TP_0053, btg:BTB_502p06140, tpa:TP_1036, ges:VT84_08615, tpa:TP_0595, rop:ROP_09870, rpc:RPC_4017, rpe:RPE_1761, dex:HWD60_19045, alus:STSP2_01044, tpp:TPASS_0079, ssm:Spirs_1328, tpa:TP_0438, tpa:TP_0778, tpa:TP_0045, tpu:TPADAL_0731, tcm:HL41_06670, ccoh:SAMEA4530647_0482, aps:CFPG_756, tpa:TP_1010, tpa:TP_0734

Subsystem: Purine metabolism